One subsystem of YT_bin_34_pep (JianfengLiu1/Biohydrogen_GEMs_iMeta), a genome-scale metabolic model of an organism or community that the file does not name: 3 reactions and 3 genes.
The model file names no subsystems; reactions are grouped by the subsystem or pathway that their identifiers have in BiGG, VMH, KEGG or MetaCyc, so a group may be only a fragment of its pathway.

1. D Fructose 1 phosphate D glyceraldehyde 3 phosphate lyase, EC 4.1.2.13
   D-Fructose 1-phosphate <=> Dihydroxyacetone phosphate + D-Glyceraldehyde  (cytosol)
   Genes: YT_bin_34_GM000626 or YT_bin_34_GM001767

2. ID6P
   D-Fructose 6-phosphate + ITP => D-Fructose 1,6-bisphosphate + H+ + IDP  (cytosol)

3. Mannose 1 phosphate guanylyltransferase, EC 2.7.7.13
   GTP + H+ + D-Mannose 1-phosphate => GDP-D-mannose + Diphosphate  (cytosol)
   Genes: YT_bin_34_GM002095

Genes: YT_bin_34_GM000626, YT_bin_34_GM001767, YT_bin_34_GM002095

Subsystem: Fructose and mannose metabolism